One subsystem of Thermotoga_maritima_MSB8_GCF_000008545.1 (wupeng1998/PEAR), a genome-scale metabolic model of Thermotoga maritima MSB8: 63 reactions and 62 genes.
The model file names no subsystems; reactions are grouped by the subsystem or pathway that their identifiers have in BiGG, VMH, KEGG or MetaCyc, so a group may be only a fragment of its pathway.

reaction | equation | compartment | EC | gene rule | PMID
N-acetyl-D-mannosamine kinase | N-Acetyl-D-mannosamine + ATP -> N-Acetyl-D-mannosamine 6-phosphate + ADP + H+ | cytosol | 2.7.1.60 | WP_010865418.1 | -
L-arabinose isomerase | L-Arabinose <-> L-Ribulose | cytosol | 5.3.1.4, 5.3.1.5 | WP_004082981.1 | -
L-ribulokinase (L-ribulose) | ATP + L-Ribulose -> ADP + H+ + L-Ribulose 5-phosphate | cytosol | 2.7.1.16 | WP_004082994.1 | -
L-ribulose-phosphate 4-epimerase | L-Ribulose 5-phosphate <-> D-Xylulose 5-phosphate | cytosol | 5.1.3.4 | WP_004082234.1 or WP_004082992.1 | -
2,5-diketo-D-gluconate reductase | 2,5-diketo-D-gluconate + H+ + NADPH -> 2-Dehydro-L-gulonate + NADP+ | cytosol | 1.1.1.346 | WP_004080532.1 | -
L-fucose isomerase | L-Fucose <-> L-fuculose | cytosol | 5.3.1.25, 5.3.1.3 | WP_004083033.1 | -
Glucosamine-6-phosphate deaminase | D-Glucosamine 6-phosphate + H2O -> D-Fructose 6-phosphate + Ammonium | cytosol | 3.5.99.6 | WP_004080849.1 | -
Mannose-6-phosphate isomerase | D-Mannose 6-phosphate <-> D-Fructose 6-phosphate | cytosol | 5.3.1.8 | WP_010865195.1 | -
Glucuronate isomerase (D-glucuronate) | D-Glucuronate <-> D-Fructuronate | cytosol | 5.3.1.12 | WP_004082556.1 | -
Mannonate oxidoreductase | D-Mannonate + NAD+ <-> D-Fructuronate + H+ + NADH | cytosol | 1.1.1.57 | WP_004082564.1 | -
Glucuronate isomerase (D-galacturonate) | D-Galacturonate <-> D-Tagaturonate | cytosol | 5.3.1.12 | WP_004082556.1 | -
Hydroxypyruvate reductase (NADH) | H+ + Hydroxypyruvate + NADH -> (R)-Glycerate + NAD+ | cytosol | 1.1.1.215, 1.1.1.26, 1.1.1.29, 1.1.1.79, 1.1.1.81 | WP_004082418.1 or WP_004083086.1 | -
B-galactosidase | H2O + Lactose -> D-Galactose + D-Glucose | cytosol | 3.2.1.108, 3.2.1.23 | WP_004080135.1 or WP_004080133.1 | -
Galactokinase | ATP + D-Galactose -> ADP + Alpha-D-Galactose 1-phosphate + H+ | cytosol | 2.7.1.6 | WP_004081349.1 | -
UDPglucose--hexose-1-phosphate uridylyltransferase | Alpha-D-Galactose 1-phosphate + UDPglucose <-> D-Glucose 1-phosphate + UDPgalactose | cytosol | 2.7.7.12 | WP_004080684.1 | -
Phosphoglucomutase | D-Glucose 1-phosphate <-> D-Glucose 6-phosphate | cytosol | 5.4.2.2, 5.4.2.5, 5.4.2.6, 5.4.2.8 | WP_004082821.1 | -
UDPglucose 4-epimerase | UDPglucose <-> UDPgalactose | cytosol | 5.1.3.2 | WP_004081940.1 or WP_004081431.1 | -
Xylose isomerase | D-Glucose <-> D-Fructose | cytosol | 5.3.1.5 | WP_004082185.1 | -
Hexokinase (D-fructose:ATP) | ATP + D-Fructose -> ADP + D-Fructose 6-phosphate + H+ | cytosol | 2.7.1.1, 2.7.1.4 | WP_004083014.1 | -
Maltodextrin glucosidase (maltotetraose) | H2O + Maltotetraose -> D-Glucose + Maltotriose | cytosol | 3.2.1.20 | WP_004082380.1 | -
Methylmalonyl-CoA decarboxylase | H+ + (S)-Methylmalonyl-CoA -> CO2 + Propanoyl-CoA | cytosol | 4.1.1.-, 4.1.1.41, 4.1.1.9 | WP_004081020.1 | -
Phosphate acetyltransferase | Phosphate + Propanoyl-CoA -> CoA + Propanoyl phosphate | cytosol | 2.3.1.222, 2.3.1.8 | WP_004081360.1 or WP_010865105.1 | -
Propionate kinase | ADP + Propanoyl phosphate <-> ATP + Propionate (n-C3:0) | cytosol | 2.7.2.15 | WP_004082978.1 | -
Pyruvate synthase | 2-Oxobutanoate + CoA + Ferredoxin (oxidized form 4:2) <-> CO2 + Ferredoxin (reduced form 4:2) + H+ + Propanoyl-CoA | cytosol | - | WP_004082297.1 | -
Ribokinase | ATP + D-Ribose -> ADP + H+ + Alpha-D-Ribose 5-phosphate | cytosol | 2.7.1.15 | WP_004080602.1 | -
Phosphopentomutase | Alpha-D-Ribose 1-phosphate <-> Alpha-D-Ribose 5-phosphate | cytosol | 5.4.2.2, 5.4.2.7 | WP_004082821.1 or WP_004082794.1 | -
Deoxyribokinase | ATP + Deoxyribose -> 2-Deoxy-D-ribose 5-phosphate + ADP + H+ | cytosol | 2.7.1.15 | WP_004080602.1 | -
Deoxyribose-phosphate aldolase | 2-Deoxy-D-ribose 5-phosphate -> Acetaldehyde + Glyceraldehyde 3-phosphate | cytosol | 4.1.2.4 | WP_004081965.1 | -
Tagatose-bisphosphate aldolase | D-Tagatose 1,6-biphosphate <-> Dihydroxyacetone phosphate + Glyceraldehyde 3-phosphate | cytosol | 4.1.2.40 | WP_004082977.1 | -
L-fuculose 1-phosphate aldolase | L-Fuculose 1-phosphate <-> Dihydroxyacetone phosphate + L-Lactaldehyde | cytosol | 4.1.1.104, 4.1.2.17 | WP_004082992.1 | -
Rhamnulose-1-phosphate aldolase | L-Rhamnulose 1-phosphate <-> Dihydroxyacetone phosphate + L-Lactaldehyde | cytosol | 4.1.2.19 | WP_004080415.1 | -
Alkaline phosphatase | Dihydroxyacetone phosphate + H2O -> Dihydroxyacetone + Phosphate | cytosol | 3.1.3.1, 3.1.3.2 | WP_004082772.1 | -
Phosphopentomutase 2 (deoxyribose) | 2-Deoxy-D-ribose 1-phosphate <-> 2-Deoxy-D-ribose 5-phosphate | cytosol | 5.4.2.7 | WP_004082794.1 | -
3,5-cyclic-nucleotide phosphodiesterase | Cyclic diguanosine monophosphate + H2O -> 5-Phosphoguanylyl(3->5)guanosine + H+ | cytosol | 3.1.4.52 | WP_004082215.1 or WP_228378897.1 or WP_004082194.1 or WP_004082825.1 or WP_004080199.1 | -
DGC3D | 2-Deoxy-D-gluconate + NAD+ -> 3-Dehydro-2-deoxy-D-gluconate + H+ + NADH | cytosol | 1.1.1.125 | WP_004083016.1 | -
Ketoinositol reductase | Myo-Inositol + NADP+ <-> 2-Inosose + H+ + NADPH | cytosol | - | WP_004083264.1 | -
3-methyl-2-oxopentanoate dehydrogenase (ferredoxin) | (S)-3-Methyl-2-oxopentanoate + CoA + Ferredoxin (oxidized form 4:2) -> 2-Methylbutanoyl-CoA + CO2 + Ferredoxin (reduced form 4:2) + H+ | cytosol | - | WP_004082297.1 | -
6-phospho-beta-glucosidase | 6-Phospho-beta-D-glucosyl-(1,4)-D-glucose + H2O -> D-Glucose 6-phosphate + D-Glucose | cytosol | 3.2.1.86 | WP_004079953.1 | -
Alcohol dehydrogenase (glycerol) | D-Glyceraldehyde + H+ + NADH <-> Glycerol + NAD+ | cytosol | 1.1.1.1, 1.1.1.21, 1.1.1.72, 1.2.1.10 | WP_004080642.1 and WP_004082682.1 | -
Glycerol dehydrogenase | Glycerol + NAD+ -> Dihydroxyacetone + H+ + NADH | cytosol | 1.1.1.6 | WP_004083283.1 | -
Glycerol kinase | ATP + Glycerol -> ADP + Glycerol 3-phosphate + H+ | cytosol | 2.7.1.30 | WP_010865340.1 | -
Allose 6-phosphate isomerase | D-Allose 6-phosphate <-> Allulose 6-phosphate | cytosol | 5.3.1.6 | WP_004080405.1 and WP_004080405.1 | -
D(-)-tartrate dehydratase | D-tartrate -> H2O + Oxaloacetate | cytosol | 4.2.1.2, 4.2.1.81 | WP_004081363.1 | -
Fructose-1-phosphate kinase | ATP + D-Fructose 1-phosphate -> ADP + D-Fructose 1,6-bisphosphate + H+ | cytosol | 2.7.1.56 | WP_004080817.1 | -
Gamma glutamyl putrescine oxidase | Gamma-glutamyl-putrescine + H2O + O2 -> Gamma-glutamyl-gamma-butyraldehyde + Hydrogen peroxide + Ammonium | cytosol | 1.4.3.- | WP_004080893.1 | -
Gluconokinase | ATP + D-Gluconate -> 6-Phospho-D-gluconate + ADP + H+ | cytosol | 2.7.1.12 | WP_004081523.1 | -
Maltose O-acetyltransferase | Acetyl-CoA + Maltose <-> Acetyl-maltose + CoA | cytosol | 2.3.1.79 | WP_004080944.1 | -
2-methylisocitrate dehydratase | Cis-2-Methylaconitate + H2O <-> Methylisocitrate | cytosol | 4.2.1.3, 4.2.1.99 | WP_010865146.1 and WP_010865146.1 | -
D-mannonate hydrolyase | D-Mannonate -> 2-Dehydro-3-deoxy-D-gluconate + H2O | cytosol | 4.2.1.8 | WP_004082566.1 | -
2-dehydro-3-deoxygluconokinase | 2-Dehydro-3-deoxy-D-gluconate + ATP -> 2-Dehydro-3-deoxy-D-gluconate 6-phosphate + ADP + H+ | cytosol | 2.7.1.178, 2.7.1.45 | WP_004082562.1 | -
Phosphofructokinase | ATP + D-Tagatose 6-phosphate -> ADP + H+ + D-Tagatose 1,6-biphosphate | cytosol | 2.7.1.11, 2.7.1.144, 2.7.1.56 | WP_004082880.1 and WP_004082880.1 | -
Phosphomannomutase | D-Mannose 1-phosphate <-> D-Mannose 6-phosphate | cytosol | 5.4.2.8 | WP_004080925.1 | -
L-rhamnose isomerase | L-Rhamnose <-> L-Rhamnulose | cytosol | 5.3.1.14 | WP_004080416.1 | -
Rhamnulokinase | ATP + L-Rhamnulose -> ADP + H+ + L-Rhamnulose 1-phosphate | cytosol | 2.7.1.5 | WP_010865260.1 | -
Xylose isomerase | D-Xylose <-> D-Xylulose | cytosol | 5.3.1.5 | WP_004082185.1 | -
Xylulokinase | ATP + D-Xylulose -> ADP + H+ + D-Xylulose 5-phosphate | cytosol | 2.7.1.16, 2.7.1.17 | WP_004082695.1 | -
Glycine transaminase | L-Glutamate + Glyoxylate <-> 2-Oxoglutarate + Glycine | cytosol | 2.6.1.4, 2.6.1.44 | WP_004081619.1 | -
4-methyl-2-oxopentaoate dehydrogenase (ferredoxin) | 4-Methyl-2-oxopentanoate + CoA + Ferredoxin (oxidized form 4:2) -> CO2 + Ferredoxin (reduced form 4:2) + H+ + Isovaleryl-CoA | cytosol | - | WP_004082297.1 | -
3-methyl-2-oxobutanoate dehydrogenase (ferredoxin) | 3-Methyl-2-oxobutanoate + CoA + Ferredoxin (oxidized form 4:2) -> CO2 + Ferredoxin (reduced form 4:2) + H+ + Isobutyryl-CoA | cytosol | - | WP_004082297.1 | -
Ribose 1-phosphokinase | ATP + Alpha-D-Ribose 1-phosphate -> ADP + H+ + D-Ribose 1,5-bisphosphate | cytosol | - | none (spontaneous) | -
Hexokinase (D-mannose:ATP) | ATP + D-Mannose -> ADP + H+ + D-Mannose 6-phosphate | cytosol | 2.7.1.1, 2.7.1.7 | none (spontaneous) | -
Aldehyde dehydrogenase (butanal, NAD) | Butanal + H2O + NAD+ -> Butyrate (n-C4:0) + 2 H+ + NADH | cytosol | - | none (spontaneous) | -
Arabinose-5-phosphate isomerase | D-Ribulose 5-phosphate <-> D-Arabinose 5-phosphate | cytosol | 5.3.1.13 | Unknow | -

Subsystem: Alternate Carbon Metabolism